One subsystem of Path2Models BMID000000140777, a genome-scale metabolic model of Mycobacterium bovis (strain ATCC BAA-935 / AF2122/97): 2 reactions and 2 genes.
The model assigns no subsystems; reactions are grouped by the KEGG pathway of their KEGG reaction, so a group may be only a fragment of its pathway. Arrows are two-way because the pipeline did not curate directions.

1. 3alpha,7alpha-dihydroxy-5beta-cholestanoyl-CoA 25-epimerase, EC 5.1.99.4
   (25R)-3alpha,7alpha-dihydroxy-5beta-cholestan-26-oyl-CoA(4-) <=> (25S)-3α,7α-dihydroxy-5β-cholestanoyl-CoA  (intracellular)
   Genes: Mb0878 or Mb1175

2. 3alpha,7alpha,12alpha-trihydroxy-5beta-cholestan-26-oyl-CoA 25-epimerase, EC 5.1.99.4
   (25R)-3alpha,7alpha,12alpha-trihydroxy-5beta-cholestan-26-oyl-CoA(4-) <=> (25S)-3α,7α,12α-trihydroxy-5β-cholestanoyl-CoA  (intracellular)
   Genes: Mb0878 or Mb1175

Genes: Mb0878, Mb1175

Subsystem: Primary bile acid biosynthesis